A KEGG organism pathway
Organism: Legionella pneumophila Paris (serogroup 1) (Prokaryotes > Bacteria > other Gammaproteobacteria > Legionella)
Derived from the reference map by orthology, which does not show that the pathway is active here.

[Reactions]
D-Glucose 1-phosphate => dTDP-glucose. dTTP + D-Glucose 1-phosphate <=> Diphosphate + dTDP-glucose (R02328, EC 2.7.7.24). Catalysed by glucose-1-phosphate thymidylyltransferase: rmlA (lpp0826).
dTDP-glucose => dTDP-4-oxo-6-deoxy-D-glucose. dTDP-glucose <=> dTDP-4-oxo-6-deoxy-D-glucose + H2O (R06513, EC 4.2.1.46). Catalysed by dTDP-glucose 4,6-dehydratase: rmlB (lpp0824).

[Compounds on the reference map, across all species]
D-Glucose 1-phosphate; dTDP-glucose; dTDP-4-amino-4,6-dideoxy-D-glucose; Acarbose; dTDP-4-oxo-6-deoxy-D-glucose; Validamycin A; 2-epi-5-epi-Valiolone; 2-epi-5-epi-Valiolone 7-phosphate; 5-epi-Valiolone 7-phosphate; 5-epi-Valiolone; 2-Keto-5-epi-valiolone; Valienone; Valienone 7-phosphate; Salbostatin; Cetoniacytone A; Validoxylamine A; alpha-D-Sedoheptulopyranose 7-phosphate; Acarbose 7IV-phosphate; 5-epi-Valiolol 7-phosphate; 1-epi-Valienol 7-phosphate; 1,7-Diphospho-1-epi-valienol; NDP-1-epi-valienol 7-phosphate; dTDP-acarviose-7-phosphate; 1-epi-Valienol 1-phosphate; NDP-1-epi-valienol; Salbostatin 6'-phosphate; Validamine 7-phosphate; Validone 7-phosphate; Validoxylamine A 7'-phosphate; 2-Amino-5-epi-valiolone; 2-Aminovalienone; Cetoniacytone B; Validamycin B; Valienol 1-phosphate; GDP-valienol; Valienol 7-phosphate

The pathway described above: Acarbose and validamycin biosynthesis - Legionella pneumophila Paris (serogroup 1)
KEGG pathway lpp00525
Class: Metabolism > Biosynthesis of other secondary metabolites

[Related pathways]
Pentose phosphate pathway; Amino sugar and nucleotide sugar metabolism
